Nicotinate and nicotinamide metabolism in Gardnerella vaginalis 1500E
Subsystem of 698957.3 (emmamglass/bacterialvaginosis_interactions), a genome-scale metabolic model of Gardnerella vaginalis 1500E. It holds 10 reactions and 10 genes.
The model file names no subsystems; reactions are grouped by the subsystem or pathway that their identifiers have in BiGG, VMH, KEGG or MetaCyc, so a group may be only a fragment of its pathway.
The model names genes by KEGG entries, such as gva:HMPREF0424_1022. These are probably homologs, not this organism's own genes.

1. Nicotinamide-D-ribonucleotide amidohydrolase, EC 3.5.1.42
   Nicotinamide ribonucleotide + H2O ⇌ Nicotinate ribonucleotide + NH3  (cytosol)
   Genes: gva:HMPREF0424_1022

2. Nicotinate Phosphoribosyltransferase, EC 2.4.2.11
   PPi + Nicotinate ribonucleotide ⇌ PRPP + Niacin  (cytosol)
   Genes: aaxa:NCTC10138_01451 or gva:HMPREF0424_0330

3. Nicotinamidase, EC 3.5.1.19, 3.5.1.4
   H2O + Nicotinamide ⇌ Niacin + NH3  (cytosol)
   Genes: tep:TepRe1_1603

4. Nicotinate D-ribonucleotide phosphohydrolase, EC 3.1.3.5
   H2O + Nicotinate ribonucleotide → Nicotinate D-ribonucleoside + Phosphate  (cytosol)
   Genes: bana:BARAN1_0251

5. Atp:Nicotinamide-Nucleotide Adenylyltransferase, Nucleus, EC 2.7.7.1, 2.7.7.18
   ATP + Nicotinate ribonucleotide → PPi + Deamido-NAD  (cytosol)
   Genes: gva:HMPREF0424_1016

6. Nad(+) Synthase (Glutamine-Hydrolysing), EC 6.3.5.1
   Deamido-NAD + H2O + ATP + L-Glutamine → NAD + PPi + AMP + L-Glutamate + 2 H+  (cytosol)
   Genes: gva:HMPREF0424_0887

7. Nicotinamide ribonucleotide phosphohydrolase, EC 3.1.3.5
   H2O + Nicotinamide ribonucleotide ⇌ Phosphate + N-Ribosylnicotinamide  (cytosol)
   Genes: bana:BARAN1_0251

8. N-ribosylnicotinamide ribohydrolase, EC 3.2.2.-, 3.2.2.1
   N-Ribosylnicotinamide + H2O → Nicotinamide + beta-D-Ribofuranose + H+  (cytosol)
   Genes: gva:HMPREF0424_0577 or gvg:HMPREF0421_21146

9. Atp:Nicotinamide-Nucleotide Adenylyltransferase, Nucleus, EC 2.7.7.1, 2.7.7.18
   ATP + Nicotinamide ribonucleotide ⇌ NAD + PPi  (cytosol)
   Genes: gva:HMPREF0424_1016

10. Rxnbwi-19.X, EC 2.7.1.23
   ATP + NAD ⇌ NADP + ADP + H+  (cytosol)
   Genes: gva:HMPREF0424_0680

Genes: gva:HMPREF0424_1022, gva:HMPREF0424_0577, gvg:HMPREF0421_21146, tep:TepRe1_1603, aaxa:NCTC10138_01451, gva:HMPREF0424_0330, bana:BARAN1_0251, gva:HMPREF0424_0887, gva:HMPREF0424_1016, gva:HMPREF0424_0680